One subsystem of 1973156.3 (emmamglass/bacterialvaginosis_interactions), a genome-scale metabolic model of Gardnerella sp. KA00735: 71 reactions.
The model file names no subsystems; reactions are grouped by the subsystem or pathway that their identifiers have in BiGG, VMH, KEGG or MetaCyc, so a group may be only a fragment of its pathway.

- fructoselysine [extracellular] + H+ [extracellular] <-> fructoselysine [cytosol] + H+ [cytosol]. Fructoselysine transport via proton symport (periplasm), no gene assigned.
- Sulfite [extracellular] + 3 methymenaquinol 7 [extracellular] <-> 3 methylmenaquinone 7 [cytosol] + 3 H2O [cytosol] + H2S [cytosol]. Sulfite Reductase (methylmenaquinone), no gene assigned.
- methymenaquinol 7 [extracellular] + 2 Co3+ [extracellular] <-> 2 H+ [cytosol] + 2 Co2+ [cytosol] + methylmenaquinone 7 [cytosol]. Co(III) Reductase: S. oneidensis, no gene assigned.
- H+ [extracellular] + Co2+ [extracellular] <-> H+ [cytosol] + Co2+ [cytosol]. cobalt (Co+2) transport out via proton antiport (periplasm), no gene assigned.
- 2 fe3 [extracellular] + methymenaquinol 7 [extracellular] <-> 2 H+ [cytosol] + 2 Fe2+ [cytosol] + methylmenaquinone 7 [cytosol]. Fe (III) Reductase (methylmenaquinone 7: 2H per 2 e-), no gene assigned.
- Tetrathionate [extracellular] + methymenaquinol 7 [extracellular] <-> 2 H2S2O3 [cytosol] + methylmenaquinone 7 [cytosol]. Tetrathionate Reductase, no gene assigned.
- Trithionate [extracellular] + Menaquinol 8 [extracellular] <-> Sulfite [cytosol] + H2S2O3 [cytosol] + Menaquinone 8 [cytosol]. Trithionate Reductase, no gene assigned.
- Sulfite [extracellular] <-> Sulfite [cytosol]. sulfite transport via diffusion (extracellular to periplasm), no gene assigned.
- 3-Methyl-2-oxobutanoate [extracellular] <-> 3-Methyl-2-oxobutanoate [cytosol]. 3-methyl-2-oxobutanoate transport, diffusion, mitochondrial, no gene assigned.
- Malonyl-CoA [extracellular] <-> Malonyl-CoA [cytosol]. -, no gene assigned.
- H2O [extracellular] + L-Cystine [extracellular] + ATP [cytosol] -> L-Cystine [cytosol] + ADP [cytosol] + Phosphate [cytosol] + H+ [cytosol]. rxn11080 (EC 3.A.1.3.-), no gene assigned.
- L-ala-L-leu [extracellular] <-> L-ala-L-leu [cytosol]. Dipeptide transport (ala-leu), no gene assigned.
- H2O [extracellular] + ATP [cytosol] + Ca2+ [extracellular] <-> Ca2+ [cytosol] + ADP [cytosol] + Phosphate [cytosol] + H+ [cytosol]. calcium efflux  via ABC system (EC 3.6.3.-, 3.6.3.8, 7.2.2.h), no gene assigned.
- Canavanine [extracellular] <-> Canavanine [cytosol]. -, no gene assigned.
- Dethiobiotin [extracellular] <-> Dethiobiotin [cytosol]. Transport of dethiobiotin, mitochondrial, no gene assigned.
- H2O [extracellular] + ATP [cytosol] + Cellotetraose [extracellular] -> Cellotetraose [cytosol] + ADP [cytosol] + Phosphate [cytosol] + H+ [cytosol]. Beta-Glucan-Transporting Atpase (EC 3.6.3.42), no gene assigned.
- 5-10-Methylenetetrahydrofolate [extracellular] <-> 5-10-Methylenetetrahydrofolate [cytosol]. 5,10-Methylenetetrahydrofolate transport, diffusion, mitochondrial, no gene assigned.
- L-ala-L-gln [extracellular] <-> L-ala-L-gln [cytosol]. Dipeptide transport (ala-gln), no gene assigned.
- Selenate [extracellular] + H2O [extracellular] + ATP [cytosol] <-> ADP [cytosol] + Phosphate [cytosol] + H+ [cytosol] + Selenate [cytosol]. TRANS-RXN0-478.cp, no gene assigned.
- Selenocysteine [extracellular] <-> Selenocysteine [cytosol]. TRANS-RXN0-480.cp, no gene assigned.
- L-alanine-D-glutamate-meso-2,6-diaminoheptanedioate-D-alanine [extracellular] <-> L-alanine-D-glutamate-meso-2,6-diaminoheptanedioate-D-alanine [cytosol]. LalaDgluMdapDala (pentapeptide) transport via diffusion (extracellular to periplasm), no gene assigned.
- hexadecanoyl-acp [extracellular] <-> hexadecanoyl-acp [cytosol]. Acyl-[acyl-carrier-protein] transporter, mitochondrial, no gene assigned.
- 3MOP [extracellular] <-> 3MOP [cytosol]. 3-Methyl-2-oxopentanoate transport, diffusion, mitochondrial, no gene assigned.
- TPP [extracellular] <-> TPP [cytosol]. Mitochondrial thiamine pyrophosphate carrier 1, no gene assigned.
- Ala-Ala [extracellular] <-> Ala-Ala [cytosol]. D-alanyl-D-alanine (DalaDala) transport via diffusion (extracellular to periplasm), no gene assigned.
- Dihydropteroate [extracellular] <-> Dihydropteroate [cytosol]. Dihydropteroate mitochondrial transport via diffusion, no gene assigned.
- L-met-L-ala [extracellular] <-> L-met-L-ala [cytosol]. Dipeptide transport (met-ala), no gene assigned.
- Nitrite [extracellular] + 3 Menaquinol 8 [extracellular] + H+ [extracellular] -> 3 Menaquinone 8 [cytosol] + 2 H2O [cytosol] + NH3 [cytosol]. nitrite Reductase (Menaquinole-8, periplasm), no gene assigned.
- dAMP [extracellular] <-> dAMP [cytosol]. dAMP transport via diffusion (extracellular to periplasm), no gene assigned.
- tetracosanoate [extracellular] <-> tetracosanoate [cytosol]. fatty acid peroxisomal transport, no gene assigned.
- Mn2+ [extracellular] <-> Mn2+ [cytosol]. manganese transport in via permease (no H+), no gene assigned.
- Mg [extracellular] <-> Mg [cytosol]. magnesium transport in/out via permease (no H+) (EC 1.A.35.-.-), no gene assigned.
- FADH2 [extracellular] <-> FADH2 [cytosol]. Intracellular_FADH2_transport, no gene assigned.
- Farnesyldiphosphate [extracellular] <-> Farnesyldiphosphate [cytosol]. farnesyl diphosphate transport (mitochondrial), no gene assigned.
- Oxaloacetate [extracellular] + H+ [extracellular] + Citrate [extracellular] <-> Citrate [cytosol] + Oxaloacetate [cytosol] + H+ [cytosol]. JM_Cre_733, no gene assigned.
- Oxaloacetate [extracellular] + Isocitrate [extracellular] <-> Isocitrate [cytosol] + Oxaloacetate [cytosol]. Dicarboxylate/tricarboxylate carrier (oaa:icit), no gene assigned.
- Quinolinate [extracellular] <-> Quinolinate [cytosol]. Quinolinate reversible mitochondrial transport, no gene assigned.
- 3-Oxalomalate [extracellular] + 3 H+ [extracellular] <-> 3-Oxalomalate [cytosol] + 3 H+ [cytosol]. 3-Oxalomalate transport via proton symport, no gene assigned.
- Acetyl-ACP [extracellular] <-> Acetyl-ACP [cytosol]. Acyl-[acyl-carrier-protein] transporter, mitochondrial, no gene assigned.
- UDP-N-acetylglucosamine [extracellular] <-> UDP-N-acetylglucosamine [cytosol]. UDP-N-acetyl-D-glucosamine transport via diffusion (extracellular to periplasm), no gene assigned.
- Catechol [extracellular] <-> Catechol [cytosol]. catechol transport via diffusion (extracellular to periplasm), no gene assigned.
- Supraene [extracellular] <-> Supraene [cytosol]. squalene endoplamic reticular transport, no gene assigned.
- Sphinganine 1-phosphate [extracellular] <-> Sphinganine 1-phosphate [cytosol]. sphinganine 1-phosphate endoplasmic reticular transport, no gene assigned.
- Tetradecenoyl-CoA [extracellular] + H2O [extracellular] + ATP [cytosol] <-> ADP [cytosol] + Phosphate [cytosol] + H+ [cytosol] + Tetradecenoyl-CoA [cytosol]. fatty acid peroxisomal transport via ABC system, no gene assigned.
- 6-hydroxymethyl dihydropterin [extracellular] <-> 6-hydroxymethyl dihydropterin [cytosol]. hydroxymethyldihydropterin transport, no gene assigned.
- Sulfate [extracellular] + 2 Na+ [extracellular] <-> Sulfate [cytosol] + 2 Na+ [cytosol]. sulfate transport via sodium symport, no gene assigned.
- Selenite [extracellular] + H2O [extracellular] + ATP [cytosol] <-> ADP [cytosol] + Phosphate [cytosol] + H+ [cytosol] + Selenite [cytosol]. TRANS-RXN0-479.cp, no gene assigned.
- L-ala-L-his [extracellular] <-> L-ala-L-his [cytosol]. Dipeptide transport (ala-his), no gene assigned.
- Farnesylfarnesylgeraniol [extracellular] <-> Farnesylfarnesylgeraniol [cytosol]. all-trans-Octaprenyl diphosphate, no gene assigned.
- L-Prolinylglycine [extracellular] <-> L-Prolinylglycine [cytosol]. L-Prolinylglycine transport via diffusion (extracellular to periplasm), no gene assigned.
- 2 Cl- [extracellular] + H+ [extracellular] <-> H+ [cytosol] + 2 Cl- [cytosol]. Chloride/Proton Antiport, no gene assigned.
- Nitrite [extracellular] <-> Nitrite [cytosol]. Trans-Rxn4Lz-6867.Ce, no gene assigned.
- H2O [extracellular] + ATP [cytosol] + L-Tryptophan [extracellular] -> ADP [cytosol] + Phosphate [cytosol] + L-Tryptophan [cytosol] + H+ [cytosol]. Nonpolar-Amino-Acid-Transporting Atpase (EC 3.6.3.22), no gene assigned.
- 2 H+ [extracellular] + 2 L-Cysteine [extracellular] <-> 2 H+ [cytosol] + 2 L-Cysteine [cytosol]. Cotransport of L-cysteine and H+, no gene assigned.
- 2 L-Methionine [extracellular] + 2 H+ [extracellular] <-> 2 L-Methionine [cytosol] + 2 H+ [cytosol]. Cotransport of L-methionine and H+, no gene assigned.
- 2 H+ [extracellular] + 2 L-Leucine [extracellular] <-> 2 H+ [cytosol] + 2 L-Leucine [cytosol]. Cotransport of L-leucine and H+, no gene assigned.
- 2 Glycine [extracellular] + 2 H+ [extracellular] <-> 2 Glycine [cytosol] + 2 H+ [cytosol]. Cotransport of L-glycine and H+, no gene assigned.
- 2 L-Serine [extracellular] + 2 H+ [extracellular] <-> 2 L-Serine [cytosol] + 2 H+ [cytosol]. Cotransport of L-serine and H+, no gene assigned.
- L-Glutamate [extracellular] + L-Proline [extracellular] <-> L-Glutamate [cytosol] + L-Proline [cytosol]. -, no gene assigned.
- L-Glutamate [extracellular] + L-Aspartate [extracellular] <-> L-Glutamate [cytosol] + L-Aspartate [cytosol]. aspartate-glutamate peroxisomal shuttle, no gene assigned.
- H+ [extracellular] + L-Isoleucine [extracellular] <-> H+ [cytosol] + L-Isoleucine [cytosol]. Trans-Rxnbwi-115637.Ce.Maizeexp.Ile_Ile, no gene assigned.
- L-Valine [extracellular] + H2O [extracellular] + ATP [cytosol] -> ADP [cytosol] + Phosphate [cytosol] + H+ [cytosol] + L-Valine [cytosol]. Nonpolar-Amino-Acid-Transporting Atpase (EC 3.6.3.22), no gene assigned.
- L-Arginine [extracellular] + L-Glutamine [extracellular] <-> L-Arginine [cytosol] + L-Glutamine [cytosol]. sodium independent glutamine/arginine exchange, no gene assigned.
- 2 L-Phenylalanine [extracellular] + 2 H+ [extracellular] <-> 2 L-Phenylalanine [cytosol] + 2 H+ [cytosol]. Cotransport of L-phenylalanine and H+, no gene assigned.
- 2 L-Alanine [extracellular] + 2 H+ [extracellular] <-> 2 L-Alanine [cytosol] + 2 H+ [cytosol]. Cotransport of L-alanine and H+, no gene assigned.
- L-Lysine [extracellular] + H+ [extracellular] <-> L-Lysine [cytosol] + H+ [cytosol]. L-Lysine Transport Out Via Proton Antiport Reversible, no gene assigned.
- L-Threonine [extracellular] + H2O [extracellular] + ATP [cytosol] -> ADP [cytosol] + Phosphate [cytosol] + H+ [cytosol] + L-Threonine [cytosol]. Atp Phosphohydrolase (Polar-Amino-Acid-Importing) (EC 3.6.3.21), no gene assigned.
- L-Tyrosine [extracellular] <-> L-Tyrosine [cytosol]. L-tyrosine transport via diffusion (extracellular to periplasm), no gene assigned.
- D-Glucose [extracellular] + Phosphoenolpyruvate [cytosol] -> Pyruvate [cytosol] + D-glucose-6-phosphate [cytosol]. D-Glucose Transport Via Pep:Pyr Pts, no gene assigned.
- H+ [extracellular] + L-Asparagine [extracellular] <-> H+ [cytosol] + L-Asparagine [cytosol]. Trans-Rxnbwi-115637.Ce.Maizeexp.Asn_Asn, no gene assigned.
- 2 H+ [extracellular] + 2 L-Histidine [extracellular] <-> 2 H+ [cytosol] + 2 L-Histidine [cytosol]. Cotransport of L-histidine and H+, no gene assigned.

Subsystem: Transport